Methylglyoxal Metabolism in an organism or community that the file does not name
Subsystem of 100_or_mb1_mdr_rdr_dp_mb2_lib_bz_fix (JorgeAEP/JorgeEspejel_MasterThesis), a genome-scale metabolic model of an organism or community that the file does not name. It holds 6 reactions and 13 genes.
The model file names no subsystems; reactions are grouped by the subsystem or pathway that their identifiers have in BiGG, VMH, KEGG or MetaCyc, so a group may be only a fragment of its pathway.

- Dihydroxyacetone phosphate -> Methylglyoxal + Phosphate in the cytosol. Methylglyoxal synthase (EC 4.2.3.3), encoded by DNMBOK_02620 or DNMBOK_03966 (can also be spontaneous).
- H+ + Methylglyoxal + Nicotinamide adenine dinucleotide phosphate - reduced -> Acetol cytosol + Nicotinamide adenine dinucleotide phosphate in the cytosol. Aldose reductase (methylglyoxal) (EC 1.1.1.-), encoded by DNMBOK_00226 or DNMBOK_00351 or DNMBOK_04773 or DNMBOK_04785 or DNMBOK_05063.
- H2O + Methylglyoxal -> H+ + D-Lactate in the cytosol. Glyoxalase III (EC 4.2.1.130), encoded by DNMBOK_00274.
- H+ + Methylglyoxal + Nicotinamide adenine dinucleotide phosphate - reduced -> L-Lactaldehyde + Nicotinamide adenine dinucleotide phosphate in the cytosol. L-Lactaldehyde:NADP+ 1-oxidoreductase (EC 1.1.1.283, 1.2.1.49), encoded by DNMBOK_04777.
- Reduced glutathione + Methylglyoxal -> (R)-S-Lactoylglutathione in the cytosol. Lactoylglutathione lyase (EC 4.4.1.5), encoded by DNMBOK_02576 or DNMBOK_04409 or DNMBOK_04736.
- H2O + (R)-S-Lactoylglutathione -> Reduced glutathione + H+ + D-Lactate in the cytosol. Hydroxyacylglutathione hydrolase (EC 3.1.2.6), encoded by DNMBOK_02576 or DNMBOK_04366.

Genes: DNMBOK_00226, DNMBOK_00351, DNMBOK_04773, DNMBOK_04785, DNMBOK_05063, DNMBOK_02576, DNMBOK_04366, DNMBOK_00274, DNMBOK_04777, DNMBOK_04409, DNMBOK_04736, DNMBOK_02620, DNMBOK_03966